Pathway: Novobiocin biosynthesis - Ralstonia pseudosolanacearum FQY_4
KEGG pathway rse00401
Organism: Ralstonia pseudosolanacearum FQY_4 (Prokaryotes > Bacteria > Betaproteobacteria > Ralstonia)
Derived from the reference map by orthology, which does not show that the pathway is active here.
Class: Metabolism > Biosynthesis of other secondary metabolites

Reactions
  L-Tyrosine <=> 3-(4-Hydroxyphenyl)pyruvate. L-Tyrosine + 2-Oxoglutarate <=> 3-(4-Hydroxyphenyl)pyruvate + L-Glutamate (R00734, EC 2.6.1.1, 2.6.1.57, 2.6.1.9). Catalysed by aspartate aminotransferase: F504_1067, F504_4728, F504_4259; histidinol-phosphate aminotransferase: F504_882, F504_2916; aromatic-amino-acid transaminase: F504_975.
  Prephenate => 3-(4-Hydroxyphenyl)pyruvate. Prephenate + NAD+ <=> 3-(4-Hydroxyphenyl)pyruvate + CO2 + NADH + H+ (R01728, EC 1.3.1.12). Catalysed by prephenate dehydrogenase: F504_883.
